Clostridium difficile 630 (csbl/Jenior_CdifficileGENRE_2021), a genome-scale metabolic model of Clostridioides difficile 630: subsystems with one or two reactions
The model file names no subsystems; reactions are grouped by the subsystem or pathway that their identifiers have in BiGG, VMH, KEGG or MetaCyc, so a group may be only a fragment of its pathway.

- H2O + Isochorismate => Pyruvate + 2,3-Dihydroxy-2,3-dihydrobenzoate in the cytosol. Isochorismate pyruvate-hydrolase (EC 3.3.2.1), encoded by 272563.8.peg.1498 or 272563.8.peg.3805.
- Isochorismate => Pyruvate + SALC in the cytosol. isochorismate pyruvate-lyase (salicylate-forming) (EC 4.2.99.21), encoded by 272563.8.peg.295.
Subsystem: Biosynthesis of siderophore group nonribosomal peptides

- H2O + 2 H+ + Thiocyanate <=> NH3 + Carbonyl sulfide in the cytosol. thiocyanate aminohydrolase (EC 3.5.5.8), encoded by 272563.8.peg.2189.
Subsystem: thiocyanate degradation II

- S-Ribosylhomocysteine => Homocysteine + 4-5-dihydroxy-2-3-pentanedione in the cytosol. S-ribosylhomocysteine lyase (EC 4.4.1.21), encoded by 272563.8.peg.3770.
Subsystem: S-adenosyl-L-methionine cycle I

- H2O + H+ + Guanosine => NH3 + Xanthosine in the cytosol. Guanosine aminohydrolase (EC 3.5.4.15), encoded by 272563.8.peg.1630.
Subsystem: superpathway of purines degradation in plants

- H2O + 2-Hydroxy-6-oxo-octa-2,4-dienoate <=> H+ + Propionate + Oxopent-4-enoate in the cytosol. 2-Hydroxy-6-oxo-octa-2,4-dienoate acylhydrolase (EC 3.7.1.-), encoded by 272563.8.peg.3588.
Subsystem: Ethylbenzene degradation

- H2O + PPi => 2 Phosphate + H+ in the cytosol. diphosphate phosphohydrolase (EC 3.6.1.1), encoded by 272563.8.peg.353.
Subsystem: (aminomethyl)phosphonate degradation

- H2O + NAD + beta-Alanopine <=> NADH + Pyruvate + H+ + beta-Alanine in the cytosol. N-(D-1-carboxyethyl)-beta-alanine:NAD+ oxidoreductase (beta-alanine-forming) (EC 1.5.1.26), no gene assigned.
Subsystem: pyruvate fermentation to opines

- H2O + 2(alpha-D-Mannosyl-6-phosphate)-D-glycerate <=> H+ + Glycerate + D-mannose-6-phosphate in the cytosol. 2-O-(6-phospho-alpha-D-mannosyl)-D-glycerate 6-phosphomannohydrolase (EC 3.2.1.170), encoded by 272563.8.peg.2693 or 272563.8.peg.3229.
Subsystem: 2-O-alpha-mannosyl-D-glycerate degradation

- (3S)-Citryl-CoA <=> Acetyl-CoA + Oxaloacetate + H+ in the cytosol. (3S)-citryl-CoA oxaloacetate-lyase (acetyl-CoA-forming) (EC 4.1.3.34), encoded by 272563.8.peg.1519.
Subsystem: Carbon fixation pathways in prokaryotes

- H2O + Sphingomyelin <=> H+ + Ceramide + Phosphocholine in the cytosol. Sphingomyelin cholinephosphohydrolase (EC 3.1.4.12), encoded by 272563.8.peg.217 or 272563.8.peg.724 or 272563.8.peg.725.
- Neu5Ac + Cerebroside <=> H2O + GM4 in the cytosol. Acylneuraminyl hydrolase (EC 3.2.1.18), encoded by 272563.8.peg.409 or 272563.8.peg.856.
Subsystem: Sphingolipid metabolism

- 2 Sucrose <=> D-Glucose + 1F-beta-D-Fructosylsucrose in the cytosol. sucrose:sucrose 1'-beta-D-fructosyltransferase (EC 2.4.1.99), encoded by 272563.8.peg.3711.
Subsystem: fructan biosynthesis

- ATP + Dephospho-CoA => Adenine + 2'-(5''-triphosphoribosyl)-3'-dephospho-CoA in the cytosol. ATP:3'-dephospho-CoA 5-triphosphoribosyltransferase (EC 2.4.2.52, 2.7.8.25), encoded by 272563.8.peg.3645.
Subsystem: citrate lyase activation

- L-Arginine + Glyceraldehyde3-phosphate <=> Phosphate + H+ + L-N2-(2-Carboxyethyl)arginine in the cytosol. CEA synthetase (EC 2.5.1.66), encoded by 272563.8.peg.139.
Subsystem: Clavulanic acid biosynthesis

- NADP + 3-Hydroxybutanoyl-CoA <=> NADPH + 2 H+ + Acetoacetyl-CoA in the cytosol. (S)-3-Hydroxybutanoyl-CoA:NADP+ oxidoreductase (EC 1.1.1.157, 1.1.1.36), encoded by 272563.8.peg.1110.
Subsystem: acetyl-CoA fermentation to butanoate II

- CMP + 2 H+ + Plasmenylethanolamine <=> CDPethanolamine + 1-Alkenyl-2-acylglycerol in the cytosol. ethanolaminephosphotransferase (EC 2.7.8.1), encoded by 272563.8.peg.2778.
- CDPethanolamine + 1-Alkyl-2-acylglycerol <=> CMP + 2 H+ + 1-Alkyl-2-acylglycerophosphoethanolamine in the cytosol. CDPethanolamine:1-alkyl-2-acylglycerol ethanolaminephosphotransferase (EC 2.7.8.1), encoded by 272563.8.peg.2778.
Subsystem: Ether lipid metabolism

- ATP + Lipoate => PPi + Lipoyl-AMP in the cytosol. ATP:lipoate adenylyltransferase (EC 2.7.7.63), encoded by 272563.8.peg.1731 or 272563.8.peg.55 or 272563.8.peg.770.
Subsystem: Lipoic acid metabolism

- UDP-galactose + Undecaprenylphosphate <=> UMP + alpha-D-Galactosyl-diphosphoundecaprenol in the cytosol. UDP galactose:undecaprenyl-phosphate galactose phosphotransferase (EC 2.7.8.6), encoded by 272563.8.peg.2910.
Subsystem: succinoglycan biosynthesis

- S-Adenosyl-L-methionine + 16-Methoxy-2,3-dihydro-3-hydroxytabersonine <=> S-Adenosyl-homocysteine + H+ + Deacetoxyvindoline in the cytosol. S-Adenosyl-L-methionine:16-methoxy-2,3-dihydro-3-hydroxytabersonine N-methyltransferase (EC 2.1.1.99), encoded by 272563.8.peg.1587.
Subsystem: Indole alkaloid biosynthesis

- H2O + 6-Oxo-2-hydroxy-7-(4'-chlorophenyl)-3,8,8-trichloroocta-2E,4E,7E- trienoate <=> H+ + 2-(4'-Chlorophenyl)-3,3-dichloropropenoate + 2-Hydroxy-3-chloropenta-2,4-dienoate in the cytosol. TCOA hydrolase (EC 3.7.1.-), encoded by 272563.8.peg.3588.
Subsystem: DDT degradation

- H2O + GTP => Formate + H+ + 7,8-Dihydroneopterin 3'-triphosphate in the cytosol. GTP 7,8-8,9-dihydrolase (EC 3.5.4.16), no gene assigned.
Subsystem: superpathway of chorismate metabolism

- NAD + trans-3-Chloro-2-propene-1-ol <=> NADH + H+ + 3-Chloroallyl aldehyde in the cytosol. trans-3-Chloro-2-propene-1-ol:NAD+ oxidoreductase (EC 1.1.1.1), encoded by 272563.8.peg.3111 or 272563.8.peg.3150 or 272563.8.peg.3249 or 272563.8.peg.354.
- NAD + cis-3-Chloro-2-propene-1-ol <=> NADH + H+ + cis-3-Chloroallyl aldehyde in the cytosol. cis-3-Chloro-2-propene-1-ol:NAD+ oxidoreductase (EC 1.1.1.1), encoded by 272563.8.peg.3111 or 272563.8.peg.3150 or 272563.8.peg.3249 or 272563.8.peg.354.
Subsystem: Chloroalkane and chloroalkene degradation

- 2-Oxoglutarate + L-Tyrosine <=> L-Glutamate + p-hydroxyphenylpyruvate in the cytosol. L-Tyrosine:2-oxoglutarate aminotransferase (EC 2.6.1.1, 2.6.1.5, 2.6.1.57), encoded by 272563.8.peg.2315 or 272563.8.peg.2624.
- ATP + CoA + 4-Coumarate => PPi + AMP + H+ + 4-Coumaroyl-CoA in the cytosol. 4-Coumarate:CoA ligase (AMP-forming) (EC 6.2.1.12), no gene assigned.
Subsystem: Ubiquinone and other terpenoid-quinone biosynthesis

- S-Adenosyl-L-methionine + Apigenin <=> S-Adenosyl-homocysteine + H+ + Acacetin in the cytosol. S-Adenosyl-L-methionine:5,7,4'-trihydroxyflavone 4'-O-methyltransferase (EC 2.1.1.75), encoded by 272563.8.peg.196.
Subsystem: Flavone and flavonol biosynthesis

- Isopentenyldiphosphate + Farnesyldiphosphate => PPi + H+ + trans,trans,cis-Geranylgeranyl diphosphate in the cytosol. Farnesyl diphosphate:Isopentenyl diphosphate farnesyl cistransferase (EC 2.5.1.-), encoded by 272563.8.peg.2248 or 272563.8.peg.2889.
Subsystem: rubber biosynthesis

- DMAPP + Leachianone G <=> PPi + H+ + Sophoraflavanone G in the cytosol. dimethylallyl-diphosphate:leachianone-G 2''-dimethylallyltransferase (EC 2.5.1.71), encoded by 272563.8.peg.2071.
Subsystem: sophoraflavanone G biosynthesis

- Acetyl-CoA + Pseudotropine <=> CoA + Acetylpseudotropine in the cytosol. acetyl-CoA:pseudotropine O-acetyltransferase (EC 2.3.1.186), encoded by 272563.8.peg.128.
Subsystem: Tropane, piperidine and pyridine alkaloid biosynthesis

- NAD + Galactitol 1-phosphate <=> NADH + L-Tagatose 6-phosphate in the cytosol. galactitol-1-phosphate:NAD+ oxidoreductase (EC 1.1.1.251), encoded by 272563.8.peg.2393 or 272563.8.peg.2440 or 272563.8.peg.2441 or 272563.8.peg.514.
Subsystem: galactitol degradation

- H2O + NADP + 5-(2'-Formylethyl)-4,6-dihydroxypicolinate <=> NADPH + 2 H+ + 5-(2'-Carboxyethyl)-4,6-dihydroxypicolinate in the cytosol. Dihydroxypicolinate oxidoreductase (EC 1.2.1.-), encoded by 272563.8.peg.3377.
- H2O + NAD + 5-(2'-Formylethyl)-4,6-dihydroxypicolinate <=> NADH + 2 H+ + 5-(2'-Carboxyethyl)-4,6-dihydroxypicolinate in the cytosol. Dihydroxypicolinate oxidoreductase (EC 1.2.1.-), encoded by 272563.8.peg.3377.
Subsystem: Tryptophan metabolism

- CTP + N-Methylethanolamine phosphate <=> PPi + CDP-N-methylethanolamine in the cytosol. CTP:N-methylethanolamine-phosphate cytidylyltransferase (EC 2.7.7.57), encoded by 272563.8.peg.56.
Subsystem: superpathway of phospholipid biosynthesis II (plants)

- S-Adenosyl-L-methionine + UroporphyrinogenIII <=> S-Adenosyl-homocysteine + H+ + Precorrin 1 in the cytosol. S-adenosyl-L-methionine:uroporphyrinogen-III C-methyltransferase (EC 2.1.1.107), encoded by 272563.8.peg.3583.
- S-Adenosyl-L-methionine + Precorrin 1 <=> S-Adenosyl-homocysteine + Precorrin 2 in the cytosol. S-adenosyl-L-methionine:precorrin-1 C-methyltransferase (EC 2.1.1.107), encoded by 272563.8.peg.3583.
Subsystem: adenosylcobalamin biosynthesis II (aerobic)

- L-Alanine <=> D-Alanine in the cytosol. alanine racemase (EC 5.1.1.1), no gene assigned.
Subsystem: D-Alanine metabolism

- H2O + 2-Hydroxy-6-oxo-(2'-aminophenyl)-hexa-2,4-dienoate <=> H+ + Anthranilate + Oxopent-4-enoate in the cytosol. 2-Hydroxy-6-oxo-(2'-aminophenyl)-hexa-2,4-dienoate benzoylhydrolase (EC 3.7.1.-, 3.7.1.13), encoded by 272563.8.peg.3588.
Subsystem: Dioxin degradation

- H2O + O2 + Cyclohexanamine <=> NH3 + H2O2 + Cyclohexanone in the cytosol. Cyclohexylamine:oxygen oxidoreductase (deaminating) (EC 1.4.3.12), encoded by 272563.8.peg.2488.
Subsystem: Caprolactam degradation

- CTP + KDO => PPi + H+ + CMP-KDO in the cytosol. CTP:3-deoxy-D-manno-octulosonate cytidylyltransferase (EC 2.7.7.38), encoded by 272563.8.peg.2247.
Subsystem: Lipopolysaccharide biosynthesis

- D-Lactate + Ubiquinone-8 => Pyruvate + Ubiquinol-8 in the cytosol. D-lactate dehydrogenase (EC 1.1.-.-, 1.1.2.4, 1.1.5.-), encoded by 272563.8.peg.414.
Subsystem: superpathway of methylglyoxal degradation

- NADH + H+ + Ubiquinone-8 => NAD + Ubiquinol-8 in the cytosol. dihydronicotinamide adenine dinucleotide-coenzyme Q reductase (EC 1.6.5.2, 1.6.5.3, 1.6.5.9), encoded by 272563.8.peg.1886 or 272563.8.peg.2663.
Subsystem: aerobic respiration I (cytochrome c)

- H2O + 2-Hydroxy-6-oxo-7-methylocta-2,4-dienoate => Oxopent-4-enoate + Isobutyrate in the cytosol. 2-Hydroxy-6-oxo-7-methylocta-2,4-dienoate acylhydrolase (EC 3.7.1.-), encoded by 272563.8.peg.3588.
- Acetate + H+ + Oxopent-4-enoate <=> H2O + 2-Hydroxy-6-oxo-hept-2,4-dienoate in the cytosol. 2-hydroxymuconic semi-aldehyde (m-xylene) (EC 3.7.1.-), encoded by 272563.8.peg.3588.
Subsystem: Xylene degradation

- NAD + CoA + ACTN <=> NADH + Acetyl-CoA + H+ + Acetaldehyde in the cytosol. acetyl-CoA:acetoin O-acetyltransferase (EC 2.3.1.190), encoded by 272563.8.peg.45 and 272563.8.peg.46 and 272563.8.peg.47 and 272563.8.peg.48.
Subsystem: acetoin degradation

- Isopentenyldiphosphate + Geranylgeranyl diphosphate => PPi + H+ + pendp in the cytosol. geranylgeranyl-diphosphate:isopentenyl-diphosphate transtransferase (EC 2.5.1.81), encoded by 272563.8.peg.3425.
Subsystem: ophiobolin F biosynthesis

- NAD + (R)-3-Hydroxybutanoate <=> NADH + H+ + Acetoacetate in the cytosol. (R)-3-Hydroxybutanoate:NAD+ oxidoreductase (EC 1.1.1.30), encoded by 272563.8.peg.2803.
Subsystem: Synthesis and degradation of ketone bodies

- NADH + H+ + Chloral hydrate <=> H2O + NAD + Trichloroethanol in the cytosol. Trichloroethanol:NAD+ oxidoreductase (EC 1.1.1.1), encoded by 272563.8.peg.3111 or 272563.8.peg.3150 or 272563.8.peg.3249 or 272563.8.peg.354.
Subsystem: Metabolism of xenobiotics by cytochrome P450

- Phosphate + H+ + GDP-L-galactose <=> GDP + L-Galactose 1-phosphate in the cytosol. GDP-L-galactose phosphorylase (EC 2.7.7.-, 2.7.7.69), encoded by 272563.8.peg.2588.
Subsystem: Ascorbate and aldarate metabolism

- CMP-N-acetylneuraminate + GM3 <=> CMP + H+ + GD3 in the cytosol. CMP-N-acetylneuraminate:alpha-N-acetylneuraminyl-2,3-beta-D-galactoside alpha-2,8-N-acetylneuraminyltransferase (EC 2.4.99.8), encoded by 272563.8.peg.1264.
Subsystem: Glycosphingolipid biosynthesis - ganglio series

- NAD + Retinol <=> NADH + H+ + Retinal in the cytosol. Retinol:NAD+ oxidoreductase (EC 1.1.1.1, 1.1.1.105), encoded by 272563.8.peg.3111 or 272563.8.peg.3150 or 272563.8.peg.3249 or 272563.8.peg.354.
Subsystem: Retinol metabolism

- ATP + DMAPP => PPi + H+ + Isopentenyl-ATP in the cytosol. 2-Isopentenyl-diphosphate:ATP delta2-isopentenyltransferase (EC 2.5.1.-, 2.5.1.112), encoded by 272563.8.peg.1522.
- ADP + DMAPP <=> PPi + H+ + Isopentenyl-ADP in the cytosol. 2-Isopentenyl-diphosphate:ADP delta2-isopentenyltransferase (EC 2.5.1.-, 2.5.1.112), encoded by 272563.8.peg.1522.
Subsystem: Zeatin biosynthesis

- ATP + CoA + ocdca => PPi + AMP + H+ + strcoa in the cytosol. acyl-coenzyme A ligase (EC 6.2.1.3), encoded by 272563.8.peg.3114.
- ATP + CoA + Myristic acid => PPi + AMP + H+ + Myristoyl-CoA in the cytosol. acyl-coenzyme A ligase (EC 6.2.1.3), encoded by 272563.8.peg.3114.
Subsystem: long-chain fatty acid activation

- Mandelonitrile + Vicianose <=> H2O + (R)-Vicianin in the cytosol. vicianin beta-glucosidase (EC 3.2.1.119), encoded by 272563.8.peg.1405 or 272563.8.peg.2631 or 272563.8.peg.3204 or 272563.8.peg.903.
Subsystem: vicianin bioactivation

- NADPH + H+ + N2-Acetyl-L-aminoadipyl-delta-phosphate => NADP + Phosphate + N2-Acetyl-L-aminoadipate semialdehyde in the cytosol. LysW-gamma-L-alpha-aminoadipate 6-semialdehyde:NADP+ 6-oxidoreductase (phosphorylating) (EC 1.2.1.-), encoded by 272563.8.peg.3377.
Subsystem: L-lysine biosynthesis V

- Farnesyldiphosphate <=> PPi + H+ + alpha-Farnesene in the cytosol. (2E,6E)-farnesyl-diphosphate lyase [(3E,6E)-alpha-farnesene-forming] (EC 4.2.3.46), encoded by 272563.8.peg.1926.
Subsystem: Sesquiterpenoid and triterpenoid biosynthesis

- PRPP + 5-FU <=> PPi + 5-Fluorouridine monophosphate in the cytosol. 5-fluorouridine monophosphate:diphosphate phospho-alpha-D-ribosyl-transferase (EC 2.4.2.10), encoded by 272563.8.peg.238.
- H2O + H+ + 5'-Deoxy-5-fluorocytidine <=> NH3 + Doxifluridine in the cytosol. 5'-deoxy-5-fluorocytidine aminohydrolase (EC 3.5.4.5), encoded by 272563.8.peg.757.
Subsystem: Drug metabolism - other enzymes

- ATP + Sedoheptulose7-phosphate => ADP + H+ + Sedoheptulose 1,7-bisphosphate in the cytosol. ATP:Sedoheptulose 7-phosphate 1-phosphotransferase (EC 2.7.1.11), encoded by 272563.8.peg.3558.
Subsystem: sedoheptulose bisphosphate bypass

- dTDP-4-amino-4,6-dideoxy-D-glucose <=> NH3 + dTDP-3-oxo-4,6-dideoxy-D-glucose in the cytosol. dTDP-4-amino-4,6-dideoxy-D-glucose ammonia-lyase(dTDP-3-oxo-4,6-dideoxy-D-glucose-forming) (EC 4.3.1.-), encoded by 272563.120.peg.553.
Subsystem: Polyketide sugar unit biosynthesis

- HCN + Mercaptopyruvate <=> Pyruvate + H+ + Thiocyanate in the cytosol. 3-mercaptopyruvate:cyanide sulfurtransferase (EC 2.8.1.2), encoded by 272563.8.peg.318.
Subsystem: L-cysteine degradation III

- H2O + Geranyldiphosphate <=> PPi + H+ + Linalool in the cytosol. geranyl-diphosphate diphosphate-lyase [(3R)-linalool-forming] (EC 4.2.3.26), encoded by 272563.8.peg.1211.
Subsystem: Monoterpenoid biosynthesis

- 3 S-Adenosyl-L-methionine <=> 4 H+ + 3 5-Methylthioadenosine + Nicotianamine in the cytosol. S-adenosyl-L-methionine:S-adenosyl-L-methionine 3-amino-3-carboxypropyltransferase (EC 2.5.1.43), encoded by 272563.8.peg.1670.
Subsystem: 2'-deoxymugineic acid phytosiderophore biosynthesis

- L-Aspartate + H+ + Fumarate <=> Succinate + Iminoaspartate in the cytosol. L-aspartate:fumarate oxidoreductase (deaminating) (EC 1.4.3.16), encoded by 272563.8.peg.2488.
Subsystem: NAD de novo biosynthesis IV (anaerobic)

- Phosphate + Thymidine <=> Thymine + deoxyribose-1-phosphate in the cytosol. Thymidine-orthophosphate deoxyribosyltransferase (EC 2.4.2.4), encoded by 272563.8.peg.1284.
Subsystem: pyrimidine deoxyribonucleosides degradation

- 4-Hydroxyphenylacetate => CO2 + p-Cresol in the cytosol. 4-hydroxyphenylacetate carboxy-lyase (EC 4.1.1.83), encoded by 272563.120.peg.166 and 272563.120.peg.167 and 272563.120.peg.168.
Subsystem: L-tyrosine degradation IV (to 4-methylphenol)

- NAD + CoA + 3MOP <=> NADH + CO2 + 2-Methylbutyryl-CoA in the cytosol. (S)-3-methyl-2-oxopentanoate:NAD+ 2-oxidoreductase (CoA-methylbutanoylating) (EC 1.2.1.-, 1.2.1.25), no gene assigned.
Subsystem: L-isoleucine degradation I

- UDP-glucose + D-glucose-6-phosphate <=> UDP + Trehalose 6-phosphate in the cytosol. UDPglucose:D-glucose-6-phosphate 1-alpha-D-glucosyltransferase (EC 2.4.1.15), no gene assigned.
Subsystem: trehalose biosynthesis I

- Pyruvate + L-Aspartate4-semialdehyde => 2 H2O + H+ + Dihydrodipicolinate in the cytosol. L-Aspartate-4-semialdehyde hydro-lyase (adding pyruvate and cyclizing) (EC 4.2.1.52), no gene assigned.
Subsystem: L-lysine biosynthesis I

- H2O + Ala-Ala <=> 2 D-Alanine in the cytosol. D-Ala-D-Ala dipeptidase (EC 3.4.13.22, 3.4.17.14), encoded by 272563.8.peg.1365 or 272563.8.peg.2607 or 272563.8.peg.2736 or 272563.8.peg.2464.
Subsystem: vancomycin resistance I

- UDP-N-acetyl-D-mannosamine + Undecaprenyl diphospho N-acetyl-glucosamine <=> UDP + N-Acetyl-beta-D-mannosaminyl-1,4-N-acetyl-D- glucosaminyldiphosphoundecaprenol in the cytosol. UDP-N-acetyl-D-mannosamine:N-acetyl-beta-D-glucosaminyldiphosphoundecaprenol beta-1,4-N-acetylmannosaminyltransferase (EC 2.4.1.187), no gene assigned.
Subsystem: poly(ribitol phosphate) wall teichoic acid biosynthesis I (B. subtilis)

- H2O + NADP + p-Hydroxybenzaldehyde <=> NADPH + 2 H+ + 4-Hydroxybenzoate in the cytosol. 4-Hydroxybenzaldehyde:NADP+ oxidoreductase (EC 1.2.1.7), no gene assigned.
Subsystem: Toluene degradation

- UDP-N-acetylglucosamine + Undecaprenylphosphate <=> UMP + Undecaprenyl diphospho N-acetyl-glucosamine in the cytosol. UDP-N-acetyl-D-glucosamine:undecaprenyl-phosphate N-acetyl-D-glucosamine phosphotransferase (EC 2.7.8.33), encoded by 272563.8.peg.818.
Subsystem: enterobacterial common antigen biosynthesis

- H2O2 + 2 H+ => 2 H2O in the cytosol. Mn(II):hydrogen-peroxide oxidoreductase (EC 1.11.1.13), encoded by 272563.8.peg.1708.
Subsystem: manganese oxidation I

- ADP [cytosol] + Phosphate [cytosol] + H+ [periplasm] => H2O [cytosol] + ATP [cytosol]. ATP synthase (four protons for one ATP) (EC 3.6.3.14, 7.1.2.2), encoded by 272563.8.peg.3633 and 272563.8.peg.3632 and 272563.8.peg.3636 and 272563.8.peg.3635 and 272563.8.peg.3634 and (272563.8.peg.3640 or 272563.8.peg.3641).
Subsystem: ATP biosynthesis

- H2O + LACT => D-Glucose + Galactose in the cytosol. Beta-galactosidase (EC 3.2.1.108, 3.2.1.23), no gene assigned.
Subsystem: Alternate Carbon Metabolism

- ATP [cytosol] + N-acetyl-D-galactosamine [extracellular] => ADP [cytosol] + H+ [cytosol] + N-Acetyl-D-galactosamine 1-phosphate [cytosol]. ATP:N-acetyl-D-galactosamine 1-phosphotransferase (EC 2.7.1.157), encoded by 272563.8.peg.2882 and 272563.8.peg.3245 and 272563.8.peg.3245.
Subsystem: Aminosugar metabolism

- H2O [cytosol] + ATP [cytosol] + Ala-Ala [extracellular] => ADP [cytosol] + Phosphate [cytosol] + H+ [cytosol] + Ala-Ala [cytosol]. Dipeptide transport via ABC system (EC 3.6.3.23), encoded by (272563.8.peg.896 or 272563.8.peg.2794 or 272563.8.peg.895) and 272563.8.peg.2798 and (272563.8.peg.894 or 272563.8.peg.2795) and (272563.8.peg.893 or 272563.8.peg.2796).
- H2O [cytosol] + ATP [cytosol] + Cys-Gly [extracellular] => ADP [cytosol] + Phosphate [cytosol] + H+ [cytosol] + Cys-Gly [cytosol]. oligopeptide-transporting ATPase (EC 3.6.3.23, 3.A.1.5.-), encoded by (272563.8.peg.2794 or 272563.8.peg.895 or 272563.8.peg.896) or 272563.8.peg.2798 or (272563.8.peg.2795 or 272563.8.peg.894) or (272563.8.peg.2796 or 272563.8.peg.893).
Subsystem: Transport, Inner Membrane

- Acetoacetate [cytosol] <=> Acetoacetate [extracellular]. EX_acac_e, no gene assigned.
Subsystem: Transport, Outer Membrane Porin

- Cystathionine [extracellular] <=> Cystathionine [cytosol]. cystathione diffusion, no gene assigned.
Subsystem: Transport, Peroxisomal

- H2O + gly-asp-L => Glycine + L-Aspartate in the cytosol. Gly-Asp aminopeptidase (EC 3.4.13.18), encoded by (272563.8.peg.106 or 272563.8.peg.1673) or 272563.8.peg.1365 or (272563.8.peg.2464 or 272563.8.peg.2607 or 272563.8.peg.2736).
Subsystem: Amino Acid Metabolism

- H2O + NAD + L-Glutamate => NADH + NH3 + 2-Oxoglutarate + H+ in the cytosol. Glutamate dehydrogenase (NAD) (EC 1.4.1.2, 1.4.1.3, 1.4.1.4), encoded by 272563.120.peg.195.
Subsystem: L-alanine degradation II (to D-lactate)

- H2O [cytosol] + ATP [cytosol] + Molybdate [extracellular] => ADP [cytosol] + Phosphate [cytosol] + H+ [cytosol] + Molybdate [cytosol]. ATP phosphohydrolase (molybdate-importing) (EC 3.6.3.29, 3.A.1.8.-), encoded by 272563.8.peg.907.
Subsystem: molybdenum cofactor biosynthesis

- H2O [cytosol] + ATP [cytosol] + Ornithine [extracellular] => ADP [cytosol] + Phosphate [cytosol] + Ornithine [cytosol] + H+ [cytosol]. Ornithine ABC transport (EC 3.6.3.21), encoded by 272563.120.peg.897 or 272563.120.peg.900.
Subsystem: ORN transport

- Ornithine <=> 2,4-Diaminopentanoate in the cytosol. Ornithine aminomutase (EC 5.4.3.5), encoded by 272563.120.peg.471.
Subsystem: D-Arginine and D-ornithine metabolism

- CoA + (2R)-2-amino-4-ketopentanoate <=> Acetyl-CoA + L-Alanine in the cytosol. 2-amino-4-oxopentanoate thiolase (EC 2.3.1.263), encoded by 272563.120.peg.468 and 272563.120.peg.469.
Subsystem: L-arginine degradation (Stickland reaction)

- Phenylpropanoate [cytosol] <=> H+ [cytosol] + Phenylpropanoate [extracellular]. Phenylpropanoate hydrogen symport, no gene assigned.
Subsystem: Putative Transporters